Amino sugar and nucleotide sugar metabolism in Clostridioides difficile M120
Subsystem of 699035.5 (emmamglass/PATHGENN), a genome-scale metabolic model of Clostridioides difficile M120. It holds 17 reactions and 22 genes.
The model file names no subsystems; reactions are grouped by the subsystem or pathway that their identifiers have in BiGG, VMH, KEGG or MetaCyc, so a group may be only a fragment of its pathway.
Gene identifiers with a prefix, such as palb:EJC50_28960, appear to be sequence matches in KEGG and can belong to other species.

reaction | equation | compartment | EC | gene rule | PMID
Atp:D-Glucosamine 6-Phosphotransferase | GLUM + ATP <=> ADP + H+ + D-Glucosamine phosphate | cytosol | 2.7.1.1, 2.7.1.8 | palb:EJC50_28960 | -
N-Acetyl-D-glucosamine-6-phosphate amidohydrolase | N-Acetyl-D-glucosamine 6-phosphate + H2O <=> D-Glucosamine phosphate + Acetate | cytosol | 3.5.1.25 | tto:Thethe_02000 or cdf:CD630_10100 or cdf:CD630_34530 | -
D-Glucosamine-6-Phosphate Aminohydrolase (Ketol Isomerizing) | H2O + D-Glucosamine phosphate <=> NH3 + 6-O-phosphonato-beta-D-fructofuranose | cytosol | 3.5.99.6 | cdf:CD630_10110 | -
Phosphoglucosamine Mutase | D-Glucosamine phosphate <=> D-Glucosamine1-phosphate | cytosol | 5.4.2.10 | cdf:CD630_01190 | -
Glucosamine-1-Phosphate N-Acetyltransferase | D-Glucosamine1-phosphate + Acetyl-CoA => CoA + H+ + N-Acetyl-D-glucosamine1-phosphate | cytosol | 2.3.1.157 | cdf:CD630_35150 | -
Udp-N-Acetylglucosamine Diphosphorylase | UTP + N-Acetyl-D-glucosamine1-phosphate <=> UDP-N-acetylglucosamine + PPi | cytosol | 2.7.7.23 | cdf:CD630_35150 | -
Udp-N-Acetylglucosamine Hydro-Lyase (Inverting; Udp-2-Acetamido-2,6-Dideoxy-Beta-L-Arabino-Hexos-4-Ulose-Forming) | UDP-N-acetylglucosamine => UDP-2-acetamido-2,6-dideoxy-beta-L-arabino-4-hexulose + H2O | cytosol | 4.2.1.115 | gah:GAH_01467 | -
Phosphoenolpyruvate:Udp-N-Acetyl-D-Glucosamine 1-Carboxyvinyl-Transferase | UDP-N-acetylglucosamine + Phosphoenolpyruvate => UDP-N-acetylglucosamine enolpyruvate + Phosphate | cytosol | 2.5.1.7 | pdc:CDIF630_00239 | -
UDP-N-acetylmuramate:NADP+ oxidoreductase | UDP-MurNAc + NADP <=> UDP-N-acetylglucosamine enolpyruvate + NADPH + H+ | cytosol | 1.1.1.158, 1.3.1.98 | cdf:CD630_34020 | -
UDP-N-acetylmuramate:NADP+ oxidoreductase | UDP-MurNAc + NAD <=> NADH + H+ + UDP-N-acetylglucosamine enolpyruvate | cytosol | 1.1.1.158, 1.3.1.98 | cdf:CD630_34020 | -
UDP-N-acetyl-D-glucosamine 2-epimerase | UDP-N-acetylglucosamine <=> UDP-N-acetyl-D-mannosamine | cytosol | 5.1.3.14 | cdf:CD630_10330 | -
Protein-N(pai)-phosphohistidine:sugar N(pai)-phosphotransferase | N-Acetylmuramate + Protein N-pros-phosphohistidine <=> 2-acetamido-3-O-[(1R)-1-carboxylatoethyl]-2-deoxy-6-O-phosphonato-beta-D-glucopyranose + Protein histidine | cytosol | 2.7.1.69 | cdf:CD630_31030 or pdc:CDIF630_03341 or cdc:CD196_2357 | -
Protein-N(pai)-phosphohistidine:sugar N(pai)-phosphotransferase | N-Acetyl-beta-D-glucosamine + Protein N-pros-phosphohistidine <=> N-Acetyl-D-glucosamine 6-phosphate + Protein histidine | cytosol | 2.7.1.69 | cdc:CD196_2881 | -
N-Acetylmuramate 6-Phosphate Hydro-Lyase (N-Acetyl-D-Glucosamine 6-Phosphate Forming) | 2-acetamido-3-O-[(1R)-1-carboxylatoethyl]-2-deoxy-6-O-phosphonato-beta-D-glucopyranose + H2O <=> D-Lactate + N-Acetyl-D-glucosamine 6-phosphate | cytosol | 4.2.1.126 | cdf:CD630_30460 | -
N-Acetyl-D-glucosamine 6-phosphate 2-epimerase | N-Acetyl-D-glucosamine 6-phosphate <=> N-Acetylmannosamine 6-phosphate | cytosol | 5.1.3.9 | cdf:CD630_22410 or len:LEP3755_23670 or noe:CLI64_15455 | -
chitobiose N-acetylglucosaminohydrolase | Chitobiose + H2O <=> 2 N-Acetyl-beta-D-glucosamine | cytosol | 3.2.1.52 | erm:EYR00_13265 or abra:BN85314460 | -
N-Acetylneuraminate pyruvate-lyase (N-acetyl-D-mannosamine-forming) | 5-acetamido-3,5-dideoxy-D-glycero-beta-D-galacto-non-2-ulopyranosonate <=> N-Acetyl-D-mannosamine + Pyruvate | cytosol | 4.1.3.3 | cdf:CD630_22400 | -